NT5014 (franciscozorrilla/melanie_screen_GEMs): Methionine Metabolism
Organism: an organism or community that the file does not name
15 reactions and 11 genes.
The model file names no subsystems; reactions are grouped by the subsystem or pathway that their identifiers have in BiGG, VMH, KEGG or MetaCyc, so a group may be only a fragment of its pathway.

1. Homoserine O trans acetylase, EC 2.3.1.31
   Acetyl-CoA + L-Homoserine ⇌ CoA + O Acetyl L homoserine  (cytosol)
   Genes: NZ_DS499581_1_12 or NZ_DS499581_1_13

2. O acetylhomoserine  thiol  lyase, EC 2.5.1.49
   Hydrogen sulfide + O Acetyl L homoserine → Acetate + H+ + L-Homocysteine  (cytosol)
   Genes: NZ_DS499581_1_12

3. Adenosylhomocysteinase, EC 3.3.1.1
   S-Adenosyl-L-homocysteine + H2O ⇌ Adenosine + L-Homocysteine  (cytosol)
   Genes: NZ_DS499581_1_111

4. Methionine synthase, EC 2.1.1.13
   5-Methyltetrahydrofolate + L-Homocysteine → H+ + L-Methionine + 5,6,7,8-Tetrahydrofolate  (cytosol)
   Genes: NZ_DS499577_1_1117

5. Methionine adenosyltransferase, EC 2.5.1.6
   ATP + H2O + L-Methionine → S-Adenosyl-L-methionine + Phosphate + Diphosphate  (cytosol)
   Genes: NZ_DS499577_1_1125

6. Cytosine 5 methyltransferase, EC 2.1.1.37
   S-Adenosyl-L-methionine + Cytosine ⇌ S-Adenosyl-L-homocysteine + H+ + 5-Methylcytosine  (cytosol)

7. Methionine oxidation (spontaneous)
   Hydrogen peroxide + L-Methionine → H2O + L-Methionine Sulfoxide  (cytosol)
   Genes: none (spontaneous)

8. L-methionine-S-oxide reductase, EC 1.8.4.14
   L-Methionine Sulfoxide + Reduced thioredoxin → H2O + L-Methionine + Oxidized thioredoxin  (cytosol)
   Genes: NZ_DS499577_1_1095 or NZ_DS499577_1_369 or NZ_DS499577_1_419 or NZ_DS499577_1_953

9. Methionine oxidation 2 (spontaneous)
   Hydrogen peroxide + L-Methionine → H2O + L-methionine-R-sulfoxide  (cytosol)
   Genes: none (spontaneous)

10. L-methionine-R-sulfoxide reductase, EC 1.8.4.14
   L-methionine-R-sulfoxide + Reduced thioredoxin → H2O + L-Methionine + Oxidized thioredoxin  (cytosol)
   Genes: NZ_DS499577_1_1095 or NZ_DS499577_1_369 or NZ_DS499577_1_419 or NZ_DS499577_1_953

11. METS, EC 2.1.1.13
   5-Methyltetrahydrofolate + L-Homocysteine → L-Methionine + 5,6,7,8-Tetrahydrofolate  (cytosol)
   Genes: NZ_DS499577_1_1117

12. Homoserine O-succinyltransferase, EC 2.3.1.46
   L-Homoserine + Succinyl-CoA → CoA + O-Succinyl-L-homoserine  (cytosol)

13. O-succinylhomoserine lyase (L-cysteine), EC 2.5.1.48
   L-Cysteine + O-Succinyl-L-homoserine → L-Cystathionine + H+ + Succinate  (cytosol)
   Genes: NZ_DS499581_1_12

14. Cystathionine b-lyase, EC 4.4.1.8
   L-Cystathionine + H2O → L-Homocysteine + Ammonium + Pyruvate  (cytosol)
   Genes: NZ_DS499579_1_265 or NZ_DS499579_1_266

15. O-succinylhomoserine lyase (H2S), EC 2.5.1.48
   Hydrogen sulfide + O-Succinyl-L-homoserine → H+ + L-Homocysteine + Succinate  (cytosol)
   Genes: NZ_DS499581_1_12

Genes: NZ_DS499581_1_111, NZ_DS499581_1_12, NZ_DS499579_1_265, NZ_DS499579_1_266, NZ_DS499581_1_13, NZ_DS499577_1_1125, NZ_DS499577_1_1117, NZ_DS499577_1_1095, NZ_DS499577_1_369, NZ_DS499577_1_419, NZ_DS499577_1_953